One carbon pool by folate - Nostoc sp. PCC 7120
KEGG pathway ana00670
Organism: Nostoc sp. PCC 7120 (Prokaryotes > Bacteria > Cyanobacteriota > Nostoc)
Genes are placed on KEGG's reference pathway by orthology. The organism may not use every step.
Class: Metabolism > Metabolism of cofactors and vitamins

## C1-unit interconversion, prokaryotes (module M00140, partly present)
1. Tetrahydrofolate <=> 5,10-Methylenetetrahydrofolate. 5,10-Methylenetetrahydrofolate + Glycine + H2O <=> Tetrahydrofolate + L-Serine (R00945, EC 2.1.2.1). Catalysed by glycine hydroxymethyltransferase: alr4806.
2. 5,10-Methylenetetrahydrofolate <=> 5,10-Methenyltetrahydrofolate. 5,10-Methylenetetrahydrofolate + NADP+ <=> 5,10-Methenyltetrahydrofolate + NADPH (R01220, EC 1.5.1.5). Catalysed by methylenetetrahydrofolate dehydrogenase (NADP+) / methenyltetrahydrofolate cyclohydrolase: alr0212.
3. 5,10-Methenyltetrahydrofolate <=> 10-Formyltetrahydrofolate. 5,10-Methenyltetrahydrofolate + H2O <=> 10-Formyltetrahydrofolate + H+ (R01655, EC 3.5.4.9). Catalysed by methylenetetrahydrofolate dehydrogenase (NADP+) / methenyltetrahydrofolate cyclohydrolase: alr0212.
4. 10-Formyltetrahydrofolate <=> Tetrahydrofolate. Reaction R00943. No gene is listed for this step.

## Methionine degradation (module M00035, partly present)
1. L-Methionine => S-Adenosyl-L-methionine. Orthophosphate + Diphosphate + S-Adenosyl-L-methionine <=> ATP + L-Methionine + H2O (R00177, EC 2.5.1.6). Catalysed by S-adenosylmethionine synthetase: all3244, alr4124.
2. S-Adenosyl-L-methionine => S-Adenosyl-L-homocysteine. S-Adenosyl-L-methionine + DNA cytosine <=> S-Adenosyl-L-homocysteine + 5-Methylcytosine in DNA (R04858, EC 2.1.1.37). Catalysed by DNA (cytosine-5)-methyltransferase 1: all0934, all7270, all7369, alr2276, dmnC (alr4173), alr4815.
3. S-Adenosyl-L-homocysteine => L-Homocysteine. S-Adenosyl-L-homocysteine + H2O <=> Adenosine + L-Homocysteine (R00192, EC 3.13.2.1). Catalysed by adenosylhomocysteinase: alr1414.
4. L-Serine + L-Homocysteine => L-Cystathionine. Reaction R01290. No gene is listed for this step.

## Further reactions
5-Methyltetrahydrofolate <=> Tetrahydrofolate. 5-Methyltetrahydrofolate + L-Homocysteine <=> Tetrahydrofolate + L-Methionine (R00946, EC 2.1.1.13). Catalysed by 5-methyltetrahydrofolate--homocysteine methyltransferase: alr0308.
Tetrahydrofolate <=> 5,10-Methylenetetrahydrofolate. [Protein]-S8-aminomethyldihydrolipoyllysine + Tetrahydrofolate <=> Dihydrolipoylprotein + 5,10-Methylenetetrahydrofolate + Ammonia (R04125, EC 2.1.2.10). Catalysed by glycine cleavage system T protein (aminomethyltransferase): all4609.
5,10-Methylenetetrahydrofolate <=> Tetrahydrofolate. 5,10-Methylenetetrahydrofolate + dUMP + NADPH + H+ <=> Tetrahydrofolate + dTMP + NADP+ (R06613, EC 2.1.1.148). Catalysed by thymidylate synthase (FAD): alr0515.
5,10-Methylenetetrahydrofolate => 5-Methyltetrahydrofolate. 5-Methyltetrahydrofolate + NAD+ <=> 5,10-Methylenetetrahydrofolate + NADH + H+ (R07168, EC 1.5.1.54). Catalysed by methylenetetrahydrofolate reductase (NADH): all0783.
5,10-Methenyltetrahydrofolate => Folinic acid. Folinic acid <=> 5,10-Methenyltetrahydrofolate + H2O (R02300, EC 2.1.2.10). Catalysed by glycine cleavage system T protein (aminomethyltransferase): all4609.
Folinic acid => 5,10-Methenyltetrahydrofolate. ATP + Folinic acid + H+ <=> ADP + Orthophosphate + 5,10-Methenyltetrahydrofolate (R02301, EC 6.3.3.2). Catalysed by 5-formyltetrahydrofolate cyclo-ligase: all4825.
5,10-Methenyltetrahydrofolate => Tetrahydrofolate. 5'-Phosphoribosylglycinamide + 5,10-Methenyltetrahydrofolate + H2O <=> 5'-Phosphoribosyl-N-formylglycinamide + Tetrahydrofolate (R04326, EC 2.1.2.2). Catalysed by phosphoribosylglycinamide formyltransferase 1: all0788.
10-Formyltetrahydrofolate => Tetrahydrofolate. 10-Formyltetrahydrofolate + H2O <=> Formate + Tetrahydrofolate (R00944, EC 3.5.1.10). Catalysed by formyltetrahydrofolate deformylase: alr1623.
10-Formyltetrahydrofolate <=> Tetrahydrofolate. 10-Formyltetrahydrofolate + 5'-Phosphoribosylglycinamide <=> Tetrahydrofolate + 5'-Phosphoribosyl-N-formylglycinamide (R04325, EC 2.1.2.2). Catalysed by phosphoribosylglycinamide formyltransferase 1: all0788.
10-Formyltetrahydrofolate <=> Tetrahydrofolate. 10-Formyltetrahydrofolate + 1-(5'-Phosphoribosyl)-5-amino-4-imidazolecarboxamide <=> Tetrahydrofolate + 1-(5'-Phosphoribosyl)-5-formamido-4-imidazolecarboxamide (R04560, EC 2.1.2.3). Catalysed by phosphoribosylaminoimidazolecarboxamide formyltransferase / IMP cyclohydrolase: purH (all3093).

## Other genes on the map
all4607: glycine cleavage system protein P [K00281; EC 1.4.4.2]
alr4745: dihydrolipoamide dehydrogenase [K00382; EC 1.8.1.4]
all4608: glycine cleavage system protein H [K02437]

## Modules complete in this genome
Glycine cleavage system (M00621)
